mbry_add_from_modelseed_4 (xinlia/BuildGEM): Lysine degradation
Organism: Methylocystis bryophila
4 reactions.
The model file names no subsystems; reactions are grouped by the subsystem or pathway that their identifiers have in BiGG, VMH, KEGG or MetaCyc, so a group may be only a fragment of its pathway.

- 5-Oxopentanoate + H2O + NAD <-> Glutarate + NADH + 2 H+ in the cytosol. glutarate-semialdehyde:NAD+ oxidoreductase (EC 1.2.1.20), no gene assigned.
- 4-Trimethylammoniobutanal + H2O + NAD -> gamma-butyrobetaine + NADH + 2 H+ in the cytosol. 4-Trimethylammoniobutanal:NAD+ 1-oxidoreductase (EC 1.2.1.3, 1.2.1.47), no gene assigned.
- Butyryl-CoA + Acetoacetate -> Butyrate + Acetoacetyl-CoA in the cytosol. Butanoyl-CoA:acetoacetate CoA-transferase (EC 2.8.3.9), no gene assigned.
- L-Lysine -> L-beta-Lysine in the cytosol. L-Lysine 2,3-aminomutase (EC 5.4.3.2), no gene assigned.